# Monobactam biosynthesis - Enterobacter sp. HNDS-6
KEGG pathway enth00261
Organism: Enterobacter sp. HNDS-6 (Prokaryotes > Bacteria > Enterobacteria > Enterobacter)
Genes are placed on KEGG's reference pathway by orthology. The organism may not use every step.
Only part of this genome's gene assignments is listed here.
Class: Metabolism > Biosynthesis of other secondary metabolites

Monobactams are beta-lactam antibiotics containing a monocyclic beta-lactam nucleus, which is structurally different from penicillin and cephalosporin core structures with another fused ring. This diagram shows biosynthesis of nocardicin A, a naturally occurring monobactam, via the pentapeptide formed by condensation of L-4-hydroxyphenylglycine (L-pHPG), L-arginine and L-serine. Other naturally occurring monobactams are also shown but the biosynthetic pathway is not yet fully characterized. Sulfazecin and other 3-aminomonobactamic acid derivatives are derived from serine or threonine, and tabtoxinine-beta-lactam is a phytotoxin. Aztreonam, a synthetic monobactam originally isolated as SQ 26,180 from Chromobacterium violaceum, is the first clinically used monobactam.

Reactions:
- L-Aspartate => 4-Phospho-L-aspartate. ATP + L-Aspartate <=> ADP + 4-Phospho-L-aspartate (R00480, EC 2.7.2.4). Catalysed by aspartate kinase: lysC (ABFI50_10370); bifunctional aspartokinase / homoserine dehydrogenase 1: thrA (ABFI50_12415).
- Sulfate => Adenylyl sulfate. ATP + Sulfate <=> Diphosphate + Adenylyl sulfate (R00529, EC 2.7.7.4). Catalysed by sulfate adenylyltransferase subunit 1: cysN (ABFI50_04540); sulfate adenylyltransferase subunit 2: cysD (ABFI50_04545).
- (2S,4S)-4-Hydroxy-2,3,4,5-tetrahydrodipicolinate => 2,3,4,5-Tetrahydrodipicolinate. 2,3,4,5-Tetrahydrodipicolinate + NAD+ + H2O <=> (2S,4S)-4-Hydroxy-2,3,4,5-tetrahydrodipicolinate + NADH + H+ (R04198, EC 1.17.1.8). Catalysed by 4-hydroxy-tetrahydrodipicolinate reductase: dapB (ABFI50_12520).
- (2S,4S)-4-Hydroxy-2,3,4,5-tetrahydrodipicolinate => 2,3,4,5-Tetrahydrodipicolinate. 2,3,4,5-Tetrahydrodipicolinate + NADP+ + H2O <=> (2S,4S)-4-Hydroxy-2,3,4,5-tetrahydrodipicolinate + NADPH + H+ (R04199, EC 1.17.1.8). Catalysed by 4-hydroxy-tetrahydrodipicolinate reductase: dapB.

Other genes on the map:
- asd (ABFI50_07720): aspartate-semialdehyde dehydrogenase [K00133; EC 1.2.1.11]
